A KEGG organism pathway
Organism: Sphaerodactylus townsendi (Townsend's least gecko) (Eukaryotes > Animals > Reptiles > Squamata)
Derived from the reference map by orthology, which does not show that the pathway is active here.

## Reaction sequence 1
1. beta-D-Glucose 6-phosphate => D-Glucono-1,5-lactone 6-phosphate. beta-D-Glucose 6-phosphate + NADP+ <=> D-Glucono-1,5-lactone 6-phosphate + NADPH + H+ (R02736, EC 1.1.1.363, 1.1.1.49). Catalysed by glucose-6-phosphate 1-dehydrogenase: G6PD (125428283); hexose-6-phosphate dehydrogenase: H6PD (125446066). Alternatively: beta-D-Glucose 6-phosphate + NAD+ <=> D-Glucono-1,5-lactone 6-phosphate + NADH + H+ (R10907, EC 1.1.1.363). Catalysed by glucose-6-phosphate 1-dehydrogenase: G6PD.
2. D-Glucono-1,5-lactone 6-phosphate => 6-Phospho-D-gluconate. D-Glucono-1,5-lactone 6-phosphate + H2O <=> 6-Phospho-D-gluconate (R02035, EC 3.1.1.31). Catalysed by 6-phosphogluconolactonase: PGLS (125429061); hexose-6-phosphate dehydrogenase: H6PD.
3. 6-Phospho-D-gluconate => D-Ribulose 5-phosphate. 6-Phospho-D-gluconate + NADP+ <=> D-Ribulose 5-phosphate + CO2 + NADPH + H+ (R01528, EC 1.1.1.44). Catalysed by 6-phosphogluconate dehydrogenase: PGD (125445588). Alternatively: 6-Phospho-D-gluconate + NAD+ <=> D-Ribulose 5-phosphate + CO2 + NADH + H+ (R10221, EC 1.1.1.343). Catalysed by 6-phosphogluconate dehydrogenase: PGD.
4. D-Ribulose 5-phosphate <=> D-Xylulose 5-phosphate (R01529, EC 5.1.3.1). Catalysed by ribulose-phosphate 3-epimerase: RPE (125426615).
5. From the product of step 3: D-Ribulose 5-phosphate <=> D-Ribose 5-phosphate. D-Ribose 5-phosphate <=> D-Ribulose 5-phosphate (R01056, EC 5.3.1.6). Catalysed by ribose 5-phosphate isomerase A: RPIA (125440476).
6. D-Ribose 5-phosphate + D-Xylulose 5-phosphate <=> Sedoheptulose 7-phosphate + D-Glyceraldehyde 3-phosphate. Sedoheptulose 7-phosphate + D-Glyceraldehyde 3-phosphate <=> D-Ribose 5-phosphate + D-Xylulose 5-phosphate (R01641, EC 2.2.1.1). Catalysed by transketolase: TKT (125428258), 125429487.
7. Sedoheptulose 7-phosphate + D-Glyceraldehyde 3-phosphate <=> D-Erythrose 4-phosphate + D-Fructose 6-phosphate (R08575, EC 2.2.1.2). Catalysed by transaldolase: TALDO1 (125427484).
8. D-Erythrose 4-phosphate + D-Xylulose 5-phosphate <=> D-Fructose 6-phosphate + D-Glyceraldehyde 3-phosphate. D-Fructose 6-phosphate + D-Glyceraldehyde 3-phosphate <=> D-Erythrose 4-phosphate + D-Xylulose 5-phosphate (R01067, EC 2.2.1.1). Catalysed by transketolase: TKT, 125429487.
9. D-Fructose 6-phosphate <=> alpha-D-Glucose 6-phosphate. alpha-D-Glucose 6-phosphate <=> D-Fructose 6-phosphate (R13199, EC 5.3.1.9). Catalysed by glucose-6-phosphate isomerase: GPI (125443486).
10. alpha-D-Glucose 6-phosphate <=> beta-D-Glucose 6-phosphate (R02739, EC 5.3.1.9). Catalysed by glucose-6-phosphate isomerase: GPI.

## Reaction sequence 2
1. alpha-D-Glucose => alpha-D-Glucose 6-phosphate. ATP + alpha-D-Glucose <=> ADP + alpha-D-Glucose 6-phosphate (R01786, EC 2.7.1.1, 2.7.1.2). Catalysed by hexokinase: HK3 (125427802), 125437545, 125441829; glucokinase: GCK (125442282). Alternatively: alpha-D-Glucose + ADP <=> alpha-D-Glucose 6-phosphate + AMP (R09085, EC 2.7.1.147). Catalysed by ADP-dependent glucokinase: ADPGK (125424478).
2. alpha-D-Glucose 6-phosphate <=> D-Fructose 6-phosphate. Reaction R13199 (GPI), as in step 9 of reaction sequence 1.
3. D-Fructose 6-phosphate => D-Fructose 1,6-bisphosphate. ATP + D-Fructose 6-phosphate <=> ADP + D-Fructose 1,6-bisphosphate (R00756, EC 2.7.1.11). Catalysed by 6-phosphofructokinase 1: 125430305, PFKL (125437880), PFKP (125441245).
4. D-Fructose 1,6-bisphosphate <=> Glycerone phosphate + D-Glyceraldehyde 3-phosphate (R01068, EC 4.1.2.13). Catalysed by fructose-bisphosphate aldolase, class I: ALDOB (125437171), ALDOA (125444670), ALDOC (125445774).
5. Glycerone phosphate <=> D-Glyceraldehyde 3-phosphate. D-Glyceraldehyde 3-phosphate <=> Glycerone phosphate (R01015, EC 5.3.1.1). Catalysed by triosephosphate isomerase (TIM): TPI1 (125436540).
6. D-Glyceraldehyde 3-phosphate <=> 3-Phospho-D-glyceroyl phosphate. D-Glyceraldehyde 3-phosphate + Orthophosphate + NAD+ <=> 3-Phospho-D-glyceroyl phosphate + NADH + H+ (R01061, EC 1.2.1.12). Catalysed by glyceraldehyde 3-phosphate dehydrogenase (phosphorylating): GAPDH (125436454).
7. 3-Phospho-D-glyceroyl phosphate <=> 3-Phospho-D-glycerate. ATP + 3-Phospho-D-glycerate <=> ADP + 3-Phospho-D-glyceroyl phosphate (R01512, EC 2.7.2.3). Catalysed by phosphoglycerate kinase: 125425372.
8. 3-Phospho-D-glycerate <=> 2-Phospho-D-glycerate. 2-Phospho-D-glycerate <=> 3-Phospho-D-glycerate (R01518, EC 5.4.2.11). Catalysed by 2,3-bisphosphoglycerate-dependent phosphoglycerate mutase: PGAM1 (125438118), PGAM2 (125442274).
9. 2-Phospho-D-glycerate <=> Phosphoenolpyruvate. 2-Phospho-D-glycerate <=> Phosphoenolpyruvate + H2O (R00658, EC 4.2.1.11). Catalysed by enolase 1/2/3: ENO2 (125436188), ENO1 (125445710); enolase 4: ENO4 (125438384).
10. Phosphoenolpyruvate => Pyruvate. ATP + Pyruvate <=> ADP + Phosphoenolpyruvate (R00200, EC 2.7.1.40). Catalysed by pyruvate kinase: PKM (125446140); pyruvate kinase isozymes R/L: 125436554.

## Reaction sequence 3
1. Oxaloacetate + Acetyl-CoA <=> Citrate. Citrate + CoA <=> Acetyl-CoA + H2O + Oxaloacetate (R00351, EC 2.3.3.1). Catalysed by citrate synthase: CS (125429386).
2. Citrate => Isocitrate. Citrate <=> cis-Aconitate + H2O (R01325, EC 4.2.1.3). Catalysed by aconitate hydratase: ACO2 (125435805), ACO1 (125436212). Then: Isocitrate <=> cis-Aconitate + H2O (R01900, EC 4.2.1.3). Catalysed by aconitate hydratase: ACO2, ACO1. Alternatively: Citrate <=> Isocitrate (R01324, EC 4.2.1.3). Catalysed by aconitate hydratase: ACO2, ACO1.
3. Isocitrate => 2-Oxoglutarate. Isocitrate + NADP+ <=> Oxalosuccinate + NADPH + H+ (R01899, EC 1.1.1.42). Catalysed by isocitrate dehydrogenase: IDH2 (125424485), IDH1 (125427057). Then: Oxalosuccinate <=> 2-Oxoglutarate + CO2 (R00268, EC 1.1.1.42). Catalysed by isocitrate dehydrogenase: IDH2, IDH1. Alternatively: Isocitrate + NADP+ <=> 2-Oxoglutarate + CO2 + NADPH + H+ (R00267, EC 1.1.1.42). Catalysed by isocitrate dehydrogenase: IDH2, IDH1. Alternatively: Isocitrate + NAD+ <=> 2-Oxoglutarate + CO2 + NADH + H+ (R00709, EC 1.1.1.41). Catalysed by isocitrate dehydrogenase (NAD+): IDH3A (125424574), IDH3G (125429239), IDH3B (125440248).

## Reaction sequence 4
1. Glycine + Lipoylprotein <=> [Protein]-S8-aminomethyldihydrolipoyllysine + CO2 (R03425, EC 1.4.4.2). Catalysed by glycine cleavage system P protein (glycine dehydrogenase): GLDC (125436645).
2. [Protein]-S8-aminomethyldihydrolipoyllysine + Tetrahydrofolate <=> Dihydrolipoylprotein + 5,10-Methylenetetrahydrofolate + Ammonia (R04125, EC 2.1.2.10). Catalysed by glycine cleavage system T protein (aminomethyltransferase): AMT (125428441).
3. Dihydrolipoylprotein => Lipoylprotein. Dihydrolipoylprotein + NAD+ <=> Lipoylprotein + NADH + H+ (R03815, EC 1.8.1.4). Catalysed by dihydrolipoyl dehydrogenase: DLD (125435147).
4. From the substrate of step 2: Glycine + Tetrahydrofolate => Ammonia + 5,10-Methylenetetrahydrofolate. Glycine + Tetrahydrofolate + NAD+ <=> 5,10-Methylenetetrahydrofolate + Ammonia + CO2 + NADH + H+ (R01221, EC 1.4.1.27). Catalysed by glycine cleavage system P protein (glycine dehydrogenase): GLDC; dihydrolipoyl dehydrogenase: DLD; glycine cleavage system T protein (aminomethyltransferase): AMT; glycine cleavage system H protein: GCSH (125443643).

## Reaction sequence 5
1. 3-Phospho-D-glycerate => 3-Phosphonooxypyruvate. 3-Phospho-D-glycerate + NAD+ <=> 3-Phosphonooxypyruvate + NADH + H+ (R01513, EC 1.1.1.95). Catalysed by D-3-phosphoglycerate dehydrogenase / 2-oxoglutarate reductase: PHGDH (125433933).
2. 3-Phosphonooxypyruvate => O-Phospho-L-serine. O-Phospho-L-serine + 2-Oxoglutarate <=> 3-Phosphonooxypyruvate + L-Glutamate (R04173, EC 2.6.1.52). Catalysed by phosphoserine aminotransferase: PSAT1 (125436703).
3. O-Phospho-L-serine => L-Serine. O-Phospho-L-serine + H2O <=> L-Serine + Orthophosphate (R00582, EC 3.1.3.3). Catalysed by phosphoserine phosphatase: PSPH (125445789).

## Reaction sequence 6
1. Propanoyl-CoA => (S)-Methylmalonyl-CoA. ATP + Propanoyl-CoA + HCO3- <=> ADP + Orthophosphate + (S)-Methylmalonyl-CoA (R01859, EC 6.4.1.3). Catalysed by propionyl-CoA carboxylase alpha subunit: PCCA (125430843); propionyl-CoA carboxylase beta subunit: PCCB (125437703).
2. (S)-Methylmalonyl-CoA => (R)-Methylmalonyl-CoA. (R)-Methylmalonyl-CoA <=> (S)-Methylmalonyl-CoA (R02765, EC 5.1.99.1). Catalysed by methylmalonyl-CoA/ethylmalonyl-CoA epimerase: MCEE (125446160).
3. (R)-Methylmalonyl-CoA <=> Succinyl-CoA (R00833, EC 5.4.99.2). Catalysed by methylmalonyl-CoA mutase: MMUT (125436201).

## Reaction sequence 7 (genes listed for only part of it)
1. CO2 + D-Ribulose 1,5-bisphosphate => 3-Phospho-D-glycerate. Reaction R00024. No gene is listed for this step.
2. 3-Phospho-D-glycerate <=> 3-Phospho-D-glyceroyl phosphate. Reaction R01512 (125425372), as in step 7 of reaction sequence 2.
3. 3-Phospho-D-glyceroyl phosphate <=> D-Glyceraldehyde 3-phosphate. Reaction R01061 (GAPDH), as in step 6 of reaction sequence 2.
4. D-Glyceraldehyde 3-phosphate <=> Glycerone phosphate. Reaction R01015 (TPI1), as in step 5 of reaction sequence 2.
5. D-Glyceraldehyde 3-phosphate + Glycerone phosphate <=> D-Fructose 1,6-bisphosphate. Reaction R01068 (ALDOB, ALDOA, ALDOC), as in step 4 of reaction sequence 2.
6. D-Fructose 1,6-bisphosphate => D-Fructose 6-phosphate. D-Fructose 1,6-bisphosphate + H2O <=> D-Fructose 6-phosphate + Orthophosphate (R00762, EC 3.1.3.11). Catalysed by fructose-1,6-bisphosphatase I: 125436040, 125437219.
7. D-Fructose 6-phosphate + D-Glyceraldehyde 3-phosphate <=> D-Erythrose 4-phosphate + D-Xylulose 5-phosphate. Reaction R01067 (TKT, 125429487), as in step 8 of reaction sequence 1.
8. D-Erythrose 4-phosphate + Glycerone phosphate => Sedoheptulose 1,7-bisphosphate. Sedoheptulose 1,7-bisphosphate <=> Glycerone phosphate + D-Erythrose 4-phosphate (R01829, EC 4.1.2.13). Catalysed by fructose-bisphosphate aldolase, class I: ALDOB, ALDOA, ALDOC.
9. From the product of step 7: D-Erythrose 4-phosphate + D-Fructose 6-phosphate <=> Sedoheptulose 7-phosphate + D-Glyceraldehyde 3-phosphate. Reaction R08575 (TALDO1), as in step 7 of reaction sequence 1.
10. From the product of step 8: Sedoheptulose 1,7-bisphosphate => Sedoheptulose 7-phosphate. Reaction R01845. No gene is listed for this step.
11. Sedoheptulose 7-phosphate + D-Glyceraldehyde 3-phosphate <=> D-Ribose 5-phosphate + D-Xylulose 5-phosphate. Reaction R01641 (TKT, 125429487), as in step 6 of reaction sequence 1.
12. D-Ribose 5-phosphate <=> D-Ribulose 5-phosphate. Reaction R01056 (RPIA), as in step 5 of reaction sequence 1.
13. From the product of step 11: D-Xylulose 5-phosphate <=> D-Ribulose 5-phosphate. Reaction R01529 (RPE), as in step 4 of reaction sequence 1.
14. D-Ribulose 5-phosphate => D-Ribulose 1,5-bisphosphate. Reaction R01523. No gene is listed for this step.

## Reaction sequence 8
1. Acetyl-CoA + Oxaloacetate <=> Citrate. Reaction R00351 (CS), as in step 1 of reaction sequence 3.
2. Citrate => Isocitrate. Reaction R01325 (ACO2, ACO1), as in step 2 of reaction sequence 3. Then: Reaction R01900 (ACO2, ACO1), as in step 2 of reaction sequence 3. Alternatively: Reaction R01324 (ACO2, ACO1), as in step 2 of reaction sequence 3.
3. Isocitrate => 2-Oxoglutarate. Reaction R01899 (IDH2, IDH1), as in step 3 of reaction sequence 3. Then: Reaction R00268 (IDH2, IDH1), as in step 3 of reaction sequence 3. Alternatively: Reaction R00267 (IDH2, IDH1), as in step 3 of reaction sequence 3. Alternatively: Reaction R00709 (IDH3A, IDH3G, IDH3B), as in step 3 of reaction sequence 3.
4. 2-Oxoglutarate + Enzyme N6-(lipoyl)lysine => [Dihydrolipoyllysine-residue succinyltransferase] S-succinyldihydrolipoyllysine. 2-Oxoglutarate + Thiamin diphosphate <=> 3-Carboxy-1-hydroxypropyl-ThPP + CO2 (R00621, EC 1.2.4.2). Catalysed by 2-oxoglutarate dehydrogenase E1 component: 125438354, OGDH (125441698). Then: 3-Carboxy-1-hydroxypropyl-ThPP + Enzyme N6-(lipoyl)lysine <=> [Dihydrolipoyllysine-residue succinyltransferase] S-succinyldihydrolipoyllysine + Thiamin diphosphate (R03316, EC 1.2.4.2). Catalysed by 2-oxoglutarate dehydrogenase E1 component: 125438354, OGDH. Alternatively: 2-Oxoglutarate + Enzyme N6-(lipoyl)lysine <=> [Dihydrolipoyllysine-residue succinyltransferase] S-succinyldihydrolipoyllysine + CO2 (R01700, EC 1.2.4.2). Catalysed by 2-oxoglutarate dehydrogenase E1 component: 125438354, OGDH.
5. [Dihydrolipoyllysine-residue succinyltransferase] S-succinyldihydrolipoyllysine => Succinyl-CoA + Enzyme N6-(dihydrolipoyl)lysine. Succinyl-CoA + Enzyme N6-(dihydrolipoyl)lysine <=> CoA + [Dihydrolipoyllysine-residue succinyltransferase] S-succinyldihydrolipoyllysine (R02570, EC 2.3.1.61). Catalysed by 2-oxoglutarate dehydrogenase E2 component (dihydrolipoamide succinyltransferase): DLST (125426625).
6. Enzyme N6-(dihydrolipoyl)lysine => Enzyme N6-(lipoyl)lysine. Enzyme N6-(dihydrolipoyl)lysine + NAD+ <=> Enzyme N6-(lipoyl)lysine + NADH + H+ (R07618, EC 1.8.1.4). Catalysed by dihydrolipoyl dehydrogenase: DLD.
7. Succinyl-CoA <=> Succinate. GTP + Succinate + CoA <=> GDP + Orthophosphate + Succinyl-CoA (R00432, EC 6.2.1.4). Catalysed by succinyl-CoA synthetase alpha subunit: SUCLG1 (125425188); succinyl-CoA synthetase beta subunit: SUCLG2 (125429556), SUCLA2 (125436051), 125441079. Alternatively: ITP + Succinate + CoA <=> IDP + Orthophosphate + Succinyl-CoA (R00727, EC 6.2.1.4). Catalysed by succinyl-CoA synthetase alpha subunit: SUCLG1; succinyl-CoA synthetase beta subunit: SUCLG2, SUCLA2, 125441079.
8. Succinate <=> Fumarate. Quinone + Succinate <=> Hydroquinone + Fumarate (R02164, EC 1.3.5.1). Catalysed by succinate dehydrogenase (ubiquinone) flavoprotein subunit: SDHA (125440528); succinate dehydrogenase (ubiquinone) iron-sulfur subunit: SDHB (125428816); succinate dehydrogenase (ubiquinone) cytochrome b560 subunit: SDHC (125441238).
9. Fumarate <=> (S)-Malate. (S)-Malate <=> Fumarate + H2O (R01082, EC 4.2.1.2). Catalysed by fumarate hydratase, class II: FH (125441262).
10. (S)-Malate <=> Oxaloacetate. (S)-Malate + NAD+ <=> Oxaloacetate + NADH + H+ (R00342, EC 1.1.1.37). Catalysed by malate dehydrogenase: MDH1 (125435527); malate dehydrogenase: MDH2 (125445989).

## Reaction sequence 9 (genes listed for only part of it)
1. D-Ribulose 1,5-bisphosphate => 2-Phosphoglycolate + 3-Phospho-D-glycerate. Reaction R03140. No gene is listed for this step.
2. 2-Phosphoglycolate => Glycolate. 2-Phosphoglycolate + H2O <=> Glycolate + Orthophosphate (R01334, EC 3.1.3.18). Catalysed by phosphoglycolate phosphatase: PGP (125432175).
3. Glycolate + Oxygen <=> Glyoxylate + Hydrogen peroxide (R00475, EC 1.1.3.15). Catalysed by (S)-2-hydroxy-acid oxidase: HAO2 (125425236), HAO1 (125438022).
4. Hydrogen peroxide => Oxygen. 2 Hydrogen peroxide <=> Oxygen + 2 H2O (R00009, EC 1.11.1.6). Catalysed by catalase: CAT (125426579).
5. From the product of step 3: Glyoxylate + L-Glutamate => 2-Oxoglutarate + Glycine. Glycine + 2-Oxoglutarate <=> Glyoxylate + L-Glutamate (R00372, EC 2.6.1.44). Catalysed by alanine-glyoxylate transaminase / (R)-3-amino-2-methylpropionate-pyruvate transaminase: AGXT2 (125436899); alanine-glyoxylate transaminase / serine-glyoxylate transaminase / serine-pyruvate transaminase: AGXT (125438641).
* Alternative to step 5: Glyoxylate => Glycine. L-Alanine + Glyoxylate <=> Pyruvate + Glycine (R00369, EC 2.6.1.44). Catalysed by alanine-glyoxylate transaminase / (R)-3-amino-2-methylpropionate-pyruvate transaminase: AGXT2; alanine-glyoxylate transaminase / serine-glyoxylate transaminase / serine-pyruvate transaminase: AGXT.
6. Glycine => L-Serine. 5,10-Methylenetetrahydrofolate + Glycine + H2O <=> Tetrahydrofolate + L-Serine (R00945, EC 2.1.2.1). Catalysed by glycine hydroxymethyltransferase: SHMT2 (125429687), SHMT1 (125431000).
7. L-Serine + Glyoxylate <=> Hydroxypyruvate + Glycine (R00588, EC 2.6.1.45). Catalysed by alanine-glyoxylate transaminase / serine-glyoxylate transaminase / serine-pyruvate transaminase: AGXT.
8. Hydroxypyruvate => D-Glycerate. Reaction R01388 or R01392. No gene is listed for this step.
9. D-Glycerate => 3-Phospho-D-glycerate. Reaction R01514. No gene is listed for this step.
10. From the product of step 7: Glycine => Ammonia. Reaction R01221 (GLDC, DLD, AMT, GCSH), as in step 4 of reaction sequence 4.

## Reaction sequence 10 (genes listed for only part of it)
1. Propanoyl-CoA => Propenoyl-CoA. Electron-transferring flavoprotein + Propanoyl-CoA <=> Reduced electron-transferring flavoprotein + Propenoyl-CoA (R04432, EC 1.3.8.1). Catalysed by butyryl-CoA dehydrogenase: ACADS (125443138). Alternatively: Propanoyl-CoA + Oxygen <=> Propenoyl-CoA + Hydrogen peroxide (R12356, EC 1.3.3.6). Catalysed by acyl-CoA oxidase: ACOX1 (125429137), ACOX3 (125440025).
2. Propenoyl-CoA => 3-Hydroxypropionyl-CoA. 3-Hydroxypropionyl-CoA <=> Propenoyl-CoA + H2O (R03045, EC 4.2.1.17). Catalysed by enoyl-CoA hydratase: ECHS1 (125438393).
3. 3-Hydroxypropionyl-CoA => 3-Hydroxypropanoate. 3-Hydroxypropanoate + CoA <=> 3-Hydroxypropionyl-CoA + H2O (R03158, EC 3.1.2.4). Catalysed by 3-hydroxyisobutyryl-CoA hydrolase: HIBCH (125427416).
4. 3-Hydroxypropanoate => 3-Oxopropanoate. Reaction R01608. No gene is listed for this step.
5. 3-Oxopropanoate => Acetyl-CoA. 3-Oxopropanoate + CoA + NAD+ <=> Acetyl-CoA + CO2 + NADH + H+ (R00705, EC 1.2.1.18, 1.2.1.27). Catalysed by malonate-semialdehyde dehydrogenase (acetylating) / methylmalonate-semialdehyde dehydrogenase: ALDH6A1 (125426515). Alternatively: 3-Oxopropanoate + CoA + NADP+ <=> Acetyl-CoA + CO2 + NADPH + H+ (R00706, EC 1.2.1.18). Catalysed by malonate-semialdehyde dehydrogenase (acetylating) / methylmalonate-semialdehyde dehydrogenase: ALDH6A1.

## Reaction sequence 11 (genes listed for only part of it)
1. Phosphoenolpyruvate => Oxaloacetate. Reaction R00345. No gene is listed for this step.
2. Oxaloacetate <=> L-Aspartate. L-Aspartate + 2-Oxoglutarate <=> Oxaloacetate + L-Glutamate (R00355, EC 2.6.1.1). Catalysed by aspartate aminotransferase, cytoplasmic: GOT1 (125438342), 125438461, GOT1L1 (125442033); aspartate aminotransferase, mitochondrial: GOT2 (125443492).
3. L-Aspartate <=> Oxaloacetate. Reaction R00355 (GOT1, 125438461, GOT1L1, GOT2), as in step 2 of reaction sequence 11.
4. Oxaloacetate <=> (S)-Malate. Reaction R00342 (MDH1, MDH2), as in step 10 of reaction sequence 8.
5. (S)-Malate <=> Pyruvate. (S)-Malate + NAD+ <=> Pyruvate + CO2 + NADH + H+ (R00214, EC 1.1.1.38). Catalysed by malate dehydrogenase (oxaloacetate-decarboxylating): ME2 (125436944).
6. Pyruvate <=> L-Alanine. L-Alanine + 2-Oxoglutarate <=> Pyruvate + L-Glutamate (R00258, EC 2.6.1.2). Catalysed by alanine transaminase: GPT (125425142), GPT2 (125443511).
7. L-Alanine <=> Pyruvate. Reaction R00258 (GPT, GPT2), as in step 6 of reaction sequence 11.
8. Pyruvate => Phosphoenolpyruvate. Reaction R00206. No gene is listed for this step.

## Further reactions
* Crotonoyl-CoA <=> (S)-3-Hydroxybutanoyl-CoA. (S)-3-Hydroxybutanoyl-CoA <=> Crotonoyl-CoA + H2O (R03026, EC 4.2.1.17). Catalysed by enoyl-CoA hydratase: ECHS1.
* Acetoacetyl-CoA <=> Acetyl-CoA. 2 Acetyl-CoA <=> CoA + Acetoacetyl-CoA (R00238, EC 2.3.1.9). Catalysed by acetyl-CoA C-acetyltransferase: ACAT2 (125428162), ACAT1 (125430893).
* (2S)-Ethylmalonyl-CoA <=> (2R)-Ethylmalonyl-CoA (R09979, EC 5.1.99.1). Catalysed by methylmalonyl-CoA/ethylmalonyl-CoA epimerase: MCEE.
* Pyruvate => Oxaloacetate. ATP + Pyruvate + HCO3- <=> ADP + Orthophosphate + Oxaloacetate (R00344, EC 6.4.1.1). Catalysed by pyruvate carboxylase: PC (125441903).
* D-Glycerate => 2-Phospho-D-glycerate. D-Glycerate + ATP <=> 2-Phospho-D-glycerate + ADP (R08572, EC 2.7.1.165). Catalysed by glycerate 2-kinase: GLYCTK (125429810).
* Acetate => Acetyl-CoA. ATP + Acetate + CoA <=> AMP + Diphosphate + Acetyl-CoA (R00235, EC 6.2.1.1). Catalysed by acetyl-CoA synthetase: 125426522, ACSS2 (125432426), ACSS1 (125446039).
* Glycerone => Glycerone phosphate. ATP + Glycerone <=> ADP + Glycerone phosphate (R01011, EC 2.7.1.29). Catalysed by triose/dihydroxyacetone kinase / FAD-AMP lyase (cyclizing): TKFC (125426790).
* (S)-Malate <=> Pyruvate + CO2. (S)-Malate + NADP+ <=> Pyruvate + CO2 + NADPH + H+ (R00216, EC 1.1.1.40). Catalysed by malate dehydrogenase (oxaloacetate-decarboxylating)(NADP+): ME3 (125430916), ME1 (125431977).
* D-Ribose 5-phosphate <=> 5-Phospho-alpha-D-ribose 1-diphosphate. ATP + D-Ribose 5-phosphate <=> AMP + 5-Phospho-alpha-D-ribose 1-diphosphate (R01049, EC 2.7.6.1). Catalysed by ribose-phosphate pyrophosphokinase: PRPS2 (125431126), PRPS1 (125442972).
* 2-Oxoglutarate <=> L-Glutamate. L-Glutamate + NADP+ + H2O <=> 2-Oxoglutarate + Ammonia + NADPH + H+ (R00248, EC 1.4.1.3). Catalysed by glutamate dehydrogenase (NAD(P)+): GLUD1 (125437496).
* Pyruvate => Acetyl-CoA. Pyruvate + CoA + NAD+ <=> Acetyl-CoA + CO2 + NADH + H+ (R00209, EC 1.2.1.104). Catalysed by pyruvate dehydrogenase E1 component subunit alpha: PDHA1 (125430838); pyruvate dehydrogenase E1 component subunit beta: PDHB (125428352); dihydrolipoyl dehydrogenase: DLD; pyruvate dehydrogenase E2 component (dihydrolipoyllysine-residue acetyltransferase): DLAT (125441936).
* Butanoyl-CoA => Crotonoyl-CoA. Butanoyl-CoA + FAD <=> FADH2 + Crotonoyl-CoA (R01175, EC 1.3.3.6, 1.3.8.1). Catalysed by acyl-CoA oxidase: ACOX1, ACOX3; butyryl-CoA dehydrogenase: ACADS.
* 2-Oxoglutarate => Succinyl-CoA. 2-Oxoglutarate + CoA + NAD+ <=> Succinyl-CoA + CO2 + NADH + H+ (R08549, EC 1.2.1.105). Catalysed by 2-oxoglutarate dehydrogenase E1 component: 125438354, OGDH; dihydrolipoyl dehydrogenase: DLD; 2-oxoglutarate dehydrogenase E2 component (dihydrolipoamide succinyltransferase): DLST.
* alpha-D-Glucose 6-phosphate <=> beta-D-Fructose 6-phosphate (R02740, EC 5.3.1.9). Catalysed by glucose-6-phosphate isomerase: GPI.
* L-Serine => Ammonia + Pyruvate. L-Serine <=> Pyruvate + Ammonia (R00220, EC 4.3.1.17, 4.3.1.19). Catalysed by threonine dehydratase: 125437826; L-serine/L-threonine ammonia-lyase: 125442360, SDSL (125442378).
* D-Gluconic acid => 6-Phospho-D-gluconate. ATP + D-Gluconic acid <=> ADP + 6-Phospho-D-gluconate (R01737, EC 2.7.1.12). Catalysed by gluconokinase: IDNK (125436728).
* Formaldehyde => Formate. S-Formylglutathione + H2O <=> Formate + Glutathione (R00527, EC 3.1.2.12). Catalysed by S-formylglutathione hydrolase: ESD (125434400).
* Formaldehyde => Formate. S-(Hydroxymethyl)glutathione + NAD+ <=> S-Formylglutathione + NADH + H+ (R06983, EC 1.1.1.284). Catalysed by S-(hydroxymethyl)glutathione dehydrogenase / alcohol dehydrogenase: 125440355.
* D-Glucono-1,5-lactone => D-Gluconic acid. D-Glucono-1,5-lactone + H2O <=> D-Gluconic acid (R01519, EC 3.1.1.17). Catalysed by gluconolactonase: 125430702, 125430703, 125431686.

Name of this pathway: Carbon metabolism - Sphaerodactylus townsendi (Townsend's least gecko)
KEGG pathway stow01200
Class: Pathway map

## Modules complete in this genome
* Serine biosynthesis, glycerate-3P => serine (M00020)
* Citrate cycle, first carbon oxidation, oxaloacetate => 2-oxoglutarate (M00010)
* Glycolysis, core module involving three-carbon compounds (M00002)
* Pentose phosphate pathway (Pentose phosphate cycle) (M00004)
* PRPP biosynthesis, ribose-5P => PRPP (M00005)
* Pentose phosphate pathway, oxidative phase, glucose-6P => ribulose-5P (M00006)
* Glycolysis (Embden-Meyerhof pathway), glucose => pyruvate (M00001)
* Pentose phosphate pathway, non-oxidative phase, fructose-6P => ribose-5P (M00007)
* Propanoyl-CoA metabolism, propanoyl-CoA => succinyl-CoA (M00741)
* Glycine cleavage system (M00621)
* Pyruvate oxidation, pyruvate => acetyl-CoA (M00307)
